H. lacustris strain nies (asaldivar93/haematococcus_lacustris): G_Folate biosynthesis
Organism: an organism or community that the file does not name
3 reactions.
The model file names no subsystems; reactions are grouped by the subsystem or pathway that their identifiers have in BiGG, VMH, KEGG or MetaCyc, so a group may be only a fragment of its pathway.

reaction | equation | compartment | EC | gene rule | PMID
AKP1: 2-Amino-4-hydroxy-6-(erythro-1,2,3-trihydroxypropyl) dihydropteridine triphosphate phosphohydrolase (alkaline optimum) | 7,8-dihydroneopterin 3'-triphosphate + 3 H2O → 7,8-dihydroneopterin + H+ + 3 phosphate | cytoplasm | 3.1.3.1 | - | -
DHNPAr: 2-Amino-4-hydroxy-6-(D-erythro-1,2,3-trihydroxypropyl)-7,8-dihydropteridine glycolaldehyde-lyase | 7,8-dihydroneopterin ⇌ 6-hydroxymethyl-7,8-dihydropterin + glycolaldehyde | cytoplasm | - | - | -
DNMPPA: Dihydroneopterin monophosphate dephosphorylase | Dihydroneopterin phosphate + H2O → 7,8-dihydroneopterin + phosphate | cytoplasm | 3.6.1.- | - | -